The Consensus Genome-Scale Metabolic Model of Yeast (hongzhonglu/digital_cell_course): Transport [c, p]
Organism: Saccharomyces cerevisiae S288C
26 reactions.

1. 4-hydroxy-2-oxoglutarate transport (r_1610)
   4-hydroxy-2-oxoglutarate [cytoplasm] <-> 4-hydroxy-2-oxoglutarate [peroxisome]

2. acetylcarnitine transport (r_1638)
   O-acetylcarnitine [peroxisome] -> O-acetylcarnitine [cytoplasm]

3. AKG transporter, peroxisome (r_1647)
   2-oxoglutarate [cytoplasm] <-> 2-oxoglutarate [peroxisome]

4. aspartate-glutamate transporter (r_1659)
   L-aspartate [cytoplasm] + L-glutamate [peroxisome] <-> L-aspartate [peroxisome] + L-glutamate [cytoplasm]

5. carnitine transport (r_1673)
   (R)-carnitine [cytoplasm] -> (R)-carnitine [peroxisome]

6. carnitine-acetylcarnitine carrier (r_1674)
   (R)-carnitine [cytoplasm] + O-acetylcarnitine [peroxisome] -> (R)-carnitine [peroxisome] + O-acetylcarnitine [cytoplasm]

7. CO2 transport (r_1695)
   carbon dioxide [cytoplasm] <-> carbon dioxide [peroxisome]

8. coenzyme A transport (r_1700)
   coenzyme A [peroxisome] <-> coenzyme A [cytoplasm]

9. diphosphate transport (r_1747)
   diphosphate [cytoplasm] <-> diphosphate [peroxisome]

10. fatty acid transport (r_1776)
   octanoate [cytoplasm] <-> octanoate [peroxisome]

11. glyoxylate transport (r_1817)
   glyoxylate [cytoplasm] <-> glyoxylate [peroxisome]

12. H+ diffusion (r_1830)
   H+ [cytoplasm] <-> H+ [peroxisome]

13. L-erythro-4-hydroxyglutamate transport (r_1885)
   erythro-4-hydroxy-L-glutamic acid [cytoplasm] <-> erythro-4-hydroxy-L-glutamic acid [peroxisome]

14. NMN transport (r_1971)
   NMN [cytoplasm] <-> NMN [peroxisome]

15. O2 transport (r_1980)
   oxygen [cytoplasm] <-> oxygen [peroxisome]

16. oxidized thioredoxin transport (r_1991)
   TRX1 disulphide [cytoplasm] <-> TRX1 disulphide [peroxisome]

17. reduced thioredoxin transport (r_2037)
   TRX1 [cytoplasm] <-> TRX1 [peroxisome]

18. tyrosine transport (r_2087)
   L-tyrosine [cytoplasm] <-> L-tyrosine [peroxisome]

19. water diffusion (r_2098)
   H2O [cytoplasm] <-> H2O [peroxisome]

20. butyrate (n-C4:0) transport, cytoplasm-peroxisome (r_2229)
   butyrate [cytoplasm] <-> butyrate [peroxisome]

21. hexanoate (n-C6:0) transport, cytoplasm-peroxisome (r_2230)
   hexanoate [cytoplasm] <-> hexanoate [peroxisome]

22. 3-(4-hydroxyphenyl)pyruvate transport (r_4601)
   3-(4-hydroxyphenyl)pyruvate [cytoplasm] + H+ [cytoplasm] <-> 3-(4-hydroxyphenyl)pyruvate [peroxisome] + H+ [peroxisome]
   Note: added after Gapfilling (PR #185); seed:rxn09802; unknown transporter

23. propionate transport, cytosol (r_4686)
   propionate [peroxisome] <-> propionate [cytoplasm]
   Note: added for FA ester pathways (PR #190)

24. citrate/isocitrate antiport (r_1688)
   citrate [cytoplasm] + isocitrate [peroxisome] <-> citrate [peroxisome] + isocitrate [cytoplasm]

25. citrate/malate antiport (r_1689)
   (S)-malate [cytoplasm] + citrate [peroxisome] <-> (S)-malate [peroxisome] + citrate [cytoplasm]

26. malate/oxaloacetate shuttle (r_1930)
   (S)-malate [peroxisome] + oxaloacetate [cytoplasm] <-> (S)-malate [cytoplasm] + oxaloacetate [peroxisome]